Path2Models BMID000000141918: Reactions with no subsystem (part 3 of 5)
Organism: Corynebacterium jeikeium (strain K411)
635 reactions and 330 genes.

314. MNXR22341_i, EC 6.2.1.3
   diphosphate(3-) + AMP + 3-[(3aS,4S,7aS)-7a-methyl-1,5-dioxo-octahydro-1H-inden-4-yl]propanoyl-CoA <-> CoA + ATP + 9,17-dioxo-1,2,3,4,10,19-hexanorandrostan-5-oate  (intracellular)
   Genes: MetaCyc_GJ8V_143_MONOMER or MetaCyc_GJ8V_230_MONOMER or MetaCyc_GJ8V_483_MONOMER or MetaCyc_GJ8V_503_MONOMER or MetaCyc_GJ8V_622_MONOMER or MetaCyc_GJ8V_1393_MONOMER or MetaCyc_GJ8V_1968_MONOMER or MetaCyc_GJ8V_2103_MONOMER

315. Deoxynucleoside triphosphate:DNA deoxynucleotidyltransferase (MNXR59141_i), EC 2.7.7.31, 2.7.7.49, 2.7.7.7
   2'-deoxyribonucleoside triphosphate + DNA <-> diphosphate(3-) + DNA  (intracellular)
   Genes: MetaCyc_GJ8V_2_MONOMER or MetaCyc_GJ8V_598_MONOMER or MetaCyc_GJ8V_790_MONOMER or MetaCyc_GJ8V_800_MONOMER or MetaCyc_GJ8V_848_MONOMER or MetaCyc_GJ8V_1360_MONOMER or MetaCyc_GJ8V_1758_MONOMER or MetaCyc_GJ8V_2005_MONOMER or MetaCyc_GJ8V_2058_MONOMER or MetaCyc_GJ8V_2067_MONOMER

316. MNXR36914_i, EC 3.2.2.23
   DNA + 2,6-diamino-5-formamido-4-hydroxypyrimidine <-> a DNA containing ring-opened 7-methylguanine + H2O  (intracellular)
   Genes: MetaCyc_GJ8V_1247_MONOMER

317. MNXR61738_i, EC 3.2.2.21
   DNA + an alkylated nucleobase <-> an alkylated DNA + H2O  (intracellular)
   Genes: MetaCyc_GJ8V_57_MONOMER

318. MNXR61655_i, EC 3.1.26.4
   H2O + a RNA-DNA hybrid <-> DNA + a nucleoside monophosphate  (intracellular)
   Genes: MetaCyc_GJ8V_697_MONOMER or MetaCyc_GJ8V_1224_MONOMER

319. MNXR38001_i, EC 3.1.13.5
   a tRNA precursor with a 5' extension and a short 3' extension <-> a tRNA precursor with a 5' extension + a nucleoside monophosphate  (intracellular)

320. MNXR37999_i, EC 2.7.7.56
   ribonucleoside diphosphate + a tRNA precursor with a 5' extension <-> a tRNA precursor with a 5' extension and a short 3' extension + phosphate  (intracellular)
   Genes: MetaCyc_GJ8V_2149_MONOMER or MetaCyc_GJ8V_517_MONOMER

321. MNXR19665_i, EC 3.1.26.5
   a tRNA precursor with a 5' extension and a short 3' extension <-> a single-stranded RNA + a tRNA precursor with a short 3' extension  (intracellular)
   Genes: MetaCyc_GJ8V_645_MONOMER or MetaCyc_GJ8V_653_MONOMER or MetaCyc_GJ8V_2164_MONOMER

322. MNXR19663_i, EC 3.1.26.3
   RNase III mRNA processing substrate <-> RNase III processing product mRNA + 2 a single-stranded RNA  (intracellular)
   Genes: MetaCyc_GJ8V_645_MONOMER or MetaCyc_GJ8V_653_MONOMER or MetaCyc_GJ8V_1248_MONOMER

323. MNXR24321_i, EC 3.1.26.12
   RNase E mRNA processing substrate <-> RNase E processing product mRNA + a single-stranded RNA  (intracellular)
   Genes: MetaCyc_GJ8V_581_MONOMER or MetaCyc_GJ8V_645_MONOMER or MetaCyc_GJ8V_653_MONOMER

324. MNXR19661_i, EC 3.1.26.12
   RNase E degradation substrate mRNA <-> a single-stranded RNA  (intracellular)
   Genes: MetaCyc_GJ8V_581_MONOMER or MetaCyc_GJ8V_645_MONOMER or MetaCyc_GJ8V_653_MONOMER

325. MNXR24322_i, EC 3.1.26.12
   5S rRNA + 2 a single-stranded RNA <-> 9S rRNA  (intracellular)
   Genes: MetaCyc_GJ8V_581_MONOMER or MetaCyc_GJ8V_645_MONOMER or MetaCyc_GJ8V_653_MONOMER

326. MNXR24308_i, EC 3.1.26.5
   a tRNA precursor with a 5' extension <-> a single-stranded RNA + an uncharged tRNA  (intracellular)
   Genes: MetaCyc_GJ8V_645_MONOMER or MetaCyc_GJ8V_653_MONOMER

327. MNXR24323_i, EC 3.1.26.12
   RNase G degradation substrate mRNA <-> 2 a single-stranded RNA  (intracellular)
   Genes: MetaCyc_GJ8V_581_MONOMER or MetaCyc_GJ8V_645_MONOMER or MetaCyc_GJ8V_653_MONOMER

328. MNXR38000_i, EC 2.7.7.56
   ribonucleoside diphosphate + an uncharged tRNA <-> a tRNA precursor with a short 3' extension + phosphate  (intracellular)
   Genes: MetaCyc_GJ8V_2149_MONOMER or MetaCyc_GJ8V_517_MONOMER

329. MNXR38002_i, EC 3.1.13.5
   a tRNA precursor with a short 3' extension <-> an uncharged tRNA + a nucleoside monophosphate  (intracellular)

330. MNXR37944_i, EC 3.1.13.1
   a tRNA precursor with a 5' extension and a long 3' trailer <-> a tRNA precursor with a 5' extension + a nucleoside monophosphate  (intracellular)
   Genes: MetaCyc_GJ8V_699_MONOMER

331. MNXR61637_i, EC 3.1.11.6
   H2O + single-stranded DNA <-> a single-stranded oligodeoxyribonucleotide + a nucleoside monophosphate  (intracellular)
   Genes: MetaCyc_GJ8V_1496_MONOMER or MetaCyc_GJ8V_1497_MONOMER

332. MNXR36946_i, EC 3.6.1.19
   H2O + ribonucleoside triphosphate <-> H(+) + diphosphate(3-) + a nucleoside monophosphate  (intracellular)
   Genes: MetaCyc_GJ8V_905_MONOMER

333. RXN0-7023
   RNase R degradation substrate RNA: + H2O <-> a nucleoside monophosphate + a diribonucleotide:  (intracellular)
   Genes: MetaCyc_GJ8V_699_MONOMER

334. MNXR37998_i, EC 3.1.13.1
   a tRNA precursor with a 5' extension and a long 3' trailer <-> a tRNA precursor with a 5' extension and a short 3' extension + a nucleoside monophosphate  (intracellular)
   Genes: MetaCyc_GJ8V_645_MONOMER or MetaCyc_GJ8V_653_MONOMER

335. MNXR24313_i, EC 3.1.26.12
   a polycistronic tRNA precursor <-> a tRNA precursor with a 5' extension and a short 3' extension + a polycistronic tRNA precursor  (intracellular)
   Genes: MetaCyc_GJ8V_581_MONOMER or MetaCyc_GJ8V_645_MONOMER or MetaCyc_GJ8V_653_MONOMER

336. MNXR24306_i, EC 3.1.26.12
   a polycistronic tRNA precursor <-> a polycistronic tRNA precursor + a tRNA precursor with a 5' extension and a long 3' trailer  (intracellular)
   Genes: MetaCyc_GJ8V_581_MONOMER or MetaCyc_GJ8V_645_MONOMER or MetaCyc_GJ8V_653_MONOMER

337. MNXR36848_i, EC 3.1.13.1
   a nucleoside monophosphate <-> RNase II degradation substrate mRNA  (intracellular)
   Genes: MetaCyc_GJ8V_645_MONOMER or MetaCyc_GJ8V_653_MONOMER

338. MNXR61639_i, EC 3.1.13.3
   H2O + oligonucleotide <-> a nucleoside monophosphate  (intracellular)
   Genes: MetaCyc_GJ8V_540_MONOMER

339. MNXR61670_i, EC 3.1.4.1
   H2O + oligonucleotide <-> a nucleoside monophosphate + oligonucleotide  (intracellular)
   Genes: MetaCyc_GJ8V_113_MONOMER

340. MNXR36846_i, EC 3.1.11.2
   DNA <-> DNA + a nucleoside monophosphate  (intracellular)
   Genes: MetaCyc_GJ8V_265_MONOMER or MetaCyc_GJ8V_1740_MONOMER

341. MNXR61647_i, EC 3.1.21.7
   H2O + DNA <-> a 5'-phospho terminated DNA + a 3'-hydroxy terminated DNA  (intracellular)
   Genes: MetaCyc_GJ8V_1561_MONOMER

342. MNXR36856_i, EC 3.1.21.3
   ATP + DNA <-> ADP + a double stranded DNA with 5'-terminal phosphate + phosphate  (intracellular)
   Genes: MetaCyc_GJ8V_931_MONOMER or MetaCyc_GJ8V_932_MONOMER

343. MNXR14612_i, EC 2.7.7.48, 2.7.7.6
   diphosphate(3-) + RNA <-> RNA + ribonucleoside triphosphate  (intracellular)
   Genes: MetaCyc_GJ8V_1053_MONOMER or MetaCyc_GJ8V_1807_MONOMER or MetaCyc_GJ8V_1894_MONOMER or MetaCyc_GJ8V_1895_MONOMER

344. MNXR17217_i, EC 2.7.7.56, 2.7.7.8
   RNA + ribonucleoside diphosphate <-> RNA + phosphate  (intracellular)
   Genes: MetaCyc_GJ8V_1174_MONOMER or MetaCyc_GJ8V_2149_MONOMER or MetaCyc_GJ8V_517_MONOMER

345. MNXR61660_i, EC 3.1.27.1, 3.1.27.5
   RNA + H2O <-> a 3' phosphooligonucleotide + nucleoside 3'-phosphate  (intracellular)
   Genes: MetaCyc_GJ8V_645_MONOMER or MetaCyc_GJ8V_653_MONOMER

346. ATP:nucleoside-diphosphate phosphotransferase (MNXR8314_i), EC 2.7.4.6
   H(+) + ATP + ribonucleoside diphosphate <-> ribonucleoside triphosphate + ADP  (intracellular)
   Genes: MetaCyc_GJ8V_579_MONOMER

347. ATP:2,3-dihydroxybenzoate adenylyltransferase (MNXR1543_i), EC 2.7.7.58
   H(+) + ATP + 2,3-dihydroxybenzoate <-> diphosphate(3-) + 2,3-dihydroxybenzoyl 5'-adenylate(1-)  (intracellular)
   Genes: MetaCyc_GJ8V_1869_MONOMER

348. MNXR21147_i
   AMP + 2,3-dihydroxybenzoate-VibB <-> 2,3-dihydroxybenzoyl 5'-adenylate(1-) + a VibB aryl-carrier protein  (intracellular)

349. MNXR21145_i
   2 H2O + dihydroxyphenyl-5-methyloxazoline-VibF + a VibB aryl-carrier protein <-> L-threonine zwitterion + 2,3-dihydroxybenzoate-VibB + a NRPS VibF  (intracellular)

350. MNXR21146_i
   bis(3-azaniumylpropyl)azanium + 2,3-dihydroxybenzoate-VibB <-> norspermidine-2,3-dihydroxybenzoate + H2O + a VibB aryl-carrier protein  (intracellular)

351. MNXR21148_i
   norspermidine-2,3-dihydroxybenzoate + dihydroxyphenyl-5-methyloxazoline-VibF <-> dihydroxyphenyl-5-methyloxazoline-norspermidine-2,3-dihydroxybenzoate + a NRPS VibF  (intracellular)

352. MNXR21149_i
   vibriobactin + a NRPS VibF <-> dihydroxyphenyl-5-methyloxazoline-norspermidine-2,3-dihydroxybenzoate + dihydroxyphenyl-5-methyloxazoline-VibF  (intracellular)

353. fluoroacetaldehyde:L-threonine aldehydetransferase (MNXR8202_i), EC 2.2.1.8
   4-fluoro-L-threonine zwitterion + acetaldehyde <-> L-threonine zwitterion + fluoroacetaldehyde  (intracellular)

354. geranylgeranyl-diphosphate:geranylgeranyl-diphosphate geranylgeranyltransferase (MNXR60567_i), EC 2.5.1.-, 2.5.1.99
   2 Geranylgeranyl diphosphate <-> 2 diphosphate(3-) + all-trans-phytoene  (intracellular)
   Genes: MetaCyc_GJ8V_536_MONOMER

355. MNXR64146_i, EC 6.2.1.-
   diphosphate(3-) + AMP + a (R)-2-hydroxy straight chain 2,3,4-saturated fatty acyl CoA <-> CoA + ATP + a (R)-2-hydroxy straight chain 2,3,4-saturated fatty acid  (intracellular)

356. MNXR63945_i, EC 3.1.7.2
   H(+) + diphosphate(3-) + GTP <-> H(+) + guanosine 3'-diphosphate 5'-triphosphate + H2O  (intracellular)
   Genes: MetaCyc_GJ8V_1083_MONOMER

357. MNXR20434_i, EC 2.7.7.42
   ATP + a glutamine synthase <-> diphosphate(3-) + adenylyl-glutamine synthase  (intracellular)
   Genes: MetaCyc_GJ8V_705_MONOMER

358. MNXR19372_i, EC 2.3.1.128
   CoA + a ribosomal protein-N-acetyl-L-alanine <-> acetyl-CoA(4-) + a ribosomal protein-L-alanine  (intracellular)
   Genes: MetaCyc_GJ8V_1571_MONOMER

359. MNXR63950_i, EC 2.3.1.16, 2.3.1.n11
   CoA + 3-oxo-5,6-dehydrosuberyl-CoA <-> acetyl-CoA(4-) + 2,3-dehydroadipyl-CoA  (intracellular)
   Genes: MetaCyc_GJ8V_166_MONOMER

360. MNXR63951_i, EC 4.2.1.17
   H2O + 2,3-dehydroadipyl-CoA <-> 3-hydroxyadipyl-CoA  (intracellular)
   Genes: MetaCyc_GJ8V_408_MONOMER or MetaCyc_GJ8V_447_MONOMER or MetaCyc_GJ8V_1509_MONOMER or MetaCyc_GJ8V_1551_MONOMER or MetaCyc_GJ8V_2073_MONOMER

361. MNXR63213_i, EC 2.3.1.174
   CoA + 3-oxoadipyl-CoA(5-) <-> acetyl-CoA(4-) + succinyl-CoA  (intracellular)
   Genes: MetaCyc_GJ8V_166_MONOMER

362. MNXR64155_i, EC 2.8.3.5
   acetoacetate + succinyl-CoA <-> succinate(2-) + acetoacetyl-CoA  (intracellular)
   Genes: MetaCyc_GJ8V_1592_MONOMER or MetaCyc_GJ8V_1593_MONOMER

363. MNXR61623_i, EC 2.8.3.9
   acetoacetate + butanoyl-CoA <-> butyrate + acetoacetyl-CoA  (intracellular)

364. MNXR63284_i, EC 1.1.1.36
   H(+) + NADPH + acetoacetyl-CoA <-> (R)-3-hydroxybutanoyl-CoA(4-) + NADP(+)  (intracellular)
   Genes: MetaCyc_GJ8V_852_MONOMER

365. NADPH2:quinone oxidoreductase (MNXR35716_i), EC 1.6.5.5
   a quinone + NADPH <-> NADP(+) + semiquinone  (intracellular)
   Genes: MetaCyc_GJ8V_606_MONOMER or MetaCyc_GJ8V_2094_MONOMER

366. protein-dithiol:NADP+ oxidoreductase (MNXR7442_i), EC 1.8.1.8
   H(+) + [protein]-disulfide + NADPH <-> [protein]-dithiol + NADP(+)  (intracellular)
   Genes: MetaCyc_GJ8V_2117_MONOMER

367. RXN-14023
   glycolaldehyde + H(+) + NADPH <-> ethylene glycol + NADP(+)  (intracellular)
   Genes: MetaCyc_GJ8V_2116_MONOMER

368. primary_alcohol:NADP+ oxidoreductase (MNXR14636_i), EC 1.1.1.2, 1.1.1.71
   H(+) + aldehyde + NADPH <-> NADP(+) + a primary alcohol  (intracellular)
   Genes: MetaCyc_GJ8V_2116_MONOMER

369. Glycerophosphodiester glycerophosphohydrolase (MNXR59196_i), EC 3.1.4.46
   H2O + glycerol 1-phosphodiester <-> H(+) + sn-glycerol 3-phosphate(2-) + a primary alcohol  (intracellular)
   Genes: MetaCyc_GJ8V_919_MONOMER

370. alkane,reduced-flavoprotein:oxygen oxidoreductase (RH-hydroxylating) (MNXR59606_i), EC 1.14.14.1
   H2O + an oxidized flavoprotein + a primary alcohol <-> a reduced flavoprotein + A + dioxygen  (intracellular)
   Genes: MetaCyc_GJ8V_958_MONOMER

371. MNXR11020_i, EC 1.1.3.6
   cholesterol + dioxygen <-> hydrogen peroxide + cholest-5-en-3-one  (intracellular)
   Genes: MetaCyc_GJ8V_654_MONOMER

372. MNXR22310_i, EC 5.3.3.1
   cholest-4-en-3-one <-> cholest-5-en-3-one  (intracellular)
   Genes: MetaCyc_GJ8V_654_MONOMER

373. L-phenylalanine,tetrahydrobiopterin:oxygen oxidoreductase(4-hydroxylating) (MNXR4244_i), EC 1.14.16.1
   5,6,7,8-tetrahydrobiopterin + dioxygen + L-phenylalanine <-> 4a-hydroxytetrahydrobiopterin + L-tyrosine zwitterion  (intracellular)

374. R07465 (MNXR17319_i)
   2-iminoacetate + C15815 + L-tyrosine zwitterion <-> 4-methyl-5-(2-phosphonatooxyethyl)thiazole(2-)  (intracellular)
   Genes: jk0850

375. R07464 (MNXR17318_i)
   4-methyl-5-(2-phosphonatooxyethyl)thiazole(2-) <-> C15815 + 1-deoxy-D-xylulose 5-phosphate(2-) + L-tyrosine zwitterion  (intracellular)
   Genes: jk0850

376. RXN-14007
   1-methylthio-xylulose 5-phosphate: C6H11O7PS + 2 H(+) <-> 1-deoxy-D-xylulose 5-phosphate(2-) + methanethiol  (intracellular)

377. O-acetyl-L-homoserine:methanethiol 3-amino-3-carboxypropyltransferase (MNXR585_i), EC 2.5.1.49, 4.2.99.10
   H(+) + acetate + L-methionine zwitterion <-> methanethiol + O-acetyl-L-homoserine zwitterion  (intracellular)
   Genes: MetaCyc_GJ8V_1743_MONOMER

378. MNXR20999_i, EC 1.3.3.6
   dioxygen + OPC4-CoA <-> hydrogen peroxide + OPC4-trans-2-enoyl-CoA  (intracellular)
   Genes: MetaCyc_GJ8V_1994_MONOMER

379. MNXR20997_i, EC 1.3.3.6
   dioxygen + OPC8-CoA <-> hydrogen peroxide + OPC8-trans-2-enoyl-CoA  (intracellular)
   Genes: MetaCyc_GJ8V_1994_MONOMER

380. MNXR20998_i, EC 1.3.3.6
   dioxygen + OPC6-CoA <-> hydrogen peroxide + OPC6-trans-2-enoyl-CoA  (intracellular)
   Genes: MetaCyc_GJ8V_1994_MONOMER

381. MNXR22199_i, EC 1.3.3.6
   a cis-5-enoyl-CoA + dioxygen <-> a trans2,cis-5-dienoyl-CoA + hydrogen peroxide  (intracellular)
   Genes: MetaCyc_GJ8V_1994_MONOMER

382. MNXR22297_i, EC 1.3.3.6
   hydrogen peroxide + trans-oct-2-enoyl-CoA <-> octanoyl-CoA(4-) + dioxygen  (intracellular)

383. Octane,reduced-rubredoxin:oxygen 1-oxidoreductase (MNXR20110_i), EC 1.14.15.3
   H2O + octan-1-ol + an oxidized rubredoxin <-> dioxygen + octane + a reduced rubredoxin  (intracellular)
   Genes: MetaCyc_GJ8V_1969_MONOMER

384. MNXR22261_i, EC 1.4.3.19
   H(+) + 2-iminoacetate + hydrogen peroxide <-> glycine + dioxygen  (intracellular)
   Genes: MetaCyc_GJ8V_882_MONOMER

385. MNXR20389_i, EC 1.4.4.2
   glycine + a [glycine-cleavage complex H protein] N6-lipoyl-L-lysine <-> a [glycine-cleavage complex H protein] N6-aminomethyldihydrolipoyl-L-lysine + CO(2)  (intracellular)
   Genes: MetaCyc_GJ8V_215_MONOMER

386. 2-Oxoglutarate carboxy-lyase (MNXR4004_i), EC 4.1.1.71
   H(+) + 2-oxoglutarate <-> CO(2) + 4-oxobutanoate  (intracellular)
   Genes: MetaCyc_GJ8V_1921_MONOMER

387. MNXR62608_i, EC 4.1.1.32
   CO(2) + phosphoenolpyruvate + IDP <-> ITP(3-) + oxaloacetate  (intracellular)
   Genes: MetaCyc_GJ8V_157_MONOMER

388. MNXR3069_i, EC 1.1.1.42
   D-threo-isocitrate(3-) + NADP(+) <-> CO(2) + 2-oxoglutarate + NADPH  (intracellular)
   Genes: MetaCyc_GJ8V_1742_MONOMER

389. MNXR63219_i
   H(+) + a 2(R)-hydroperoxy fatty acid <-> CO(2) + H2O + fatty aldehyde  (intracellular)

390. MNXR62453_i, EC 4.1.1.-
   CoA + oxidized ferredoxin + 5-chloro-4-hydroxy-2-oxopentanoate <-> 4-chloro-3-hydroxybutyryl-CoA + CO(2) + reduced ferredoxin  (intracellular)

391. MNXR21671_i, EC 4.2.1.-
   4-chloro-3-hydroxybutyryl-CoA <-> 4-chloro-crotonyl-CoA + H2O  (intracellular)

392. MNXR24112_i, EC 1.2.4.1
   H(+) + pyruvate + a [pyruvate dehydrogenase E2 protein] N6-lipoyl-L-lysine <-> CO(2) + a [pyruvate dehydrogenase E2 protein] N6-S-acetyldihydrolipoyl-L-lysine  (intracellular)
   Genes: MetaCyc_GJ8V_744_MONOMER or MetaCyc_GJ8V_688_MONOMER

393. MNXR62612_i
   Thiamine diphosphate + a [pyruvate dehydrogenase E2 protein] N6-S-acetyldihydrolipoyl-L-lysine <-> a [pyruvate dehydrogenase E2 protein] N6-lipoyl-L-lysine + 2-Hydroxyethyl-ThPP  (intracellular)
   Genes: MetaCyc_GJ8V_744_MONOMER or MetaCyc_GJ8V_688_MONOMER

394. 2-Acetolactate pyruvate-lyase (carboxylating) (MNXR56370_i), EC 2.2.1.6
   pyruvate + 2-Hydroxyethyl-ThPP <-> H(+) + 2-acetyllactate + Thiamine diphosphate  (intracellular)
   Genes: jk1299 or jk1300

395. MNXR57101_i, EC 2.7.6.2
   H(+) + AMP + Thiamine diphosphate <-> ATP + thiamine(1+)  (intracellular)

396. MNXR5047_i, EC 3.1.3.2
   H2O + thiamine(1+) monophosphate(2-) <-> thiamine(1+) + phosphate  (intracellular)
   Genes: MetaCyc_GJ8V_697_MONOMER or MetaCyc_GJ8V_10_MONOMER

397. Ferredoxin:NADP+ oxidoreductase (MNXR2293_i), EC 1.18.1.2
   H(+) + 2 reduced ferredoxin + NADP(+) <-> 2 oxidized ferredoxin + NADPH  (intracellular)
   Genes: MetaCyc_GJ8V_248_MONOMER

398. MNXR63636_i, EC 1.2.1.76
   H(+) + NADPH + succinyl-CoA <-> CoA + 4-oxobutanoate + NADP(+)  (intracellular)
   Genes: MetaCyc_GJ8V_1519_MONOMER

399. 5,6,7,8-tetrahydropteridine:NADP+ oxidoreductase (MNXR7654_i), EC 1.5.1.34
   H(+) + 6,7-dihydropteridine + NADPH <-> 5,6,7,8-tetrahydropteridine + NADP(+)  (intracellular)
   Genes: MetaCyc_GJ8V_1616_MONOMER

400. MNXR20718_i, EC 1.-.-.-
   an oxidized nitroaromatic compound + NADPH <-> a reduced nitroaromatic compound + NADP(+)  (intracellular)
   Genes: MetaCyc_GJ8V_1616_MONOMER

401. RXN-14014
   (4S)-4-hydroxy-2,3,4,5-tetrahydro-(2S)-dipicolinate + NADPH + H(+) <-> (S)-2,3,4,5-tetrahydrodipicolinate(2-) + NADP(+) + H2O  (intracellular)
   Genes: MetaCyc_GJ8V_1173_MONOMER

402. MNXR62989_i, EC 1.1.1.100
   H(+) + NADPH + 3-oxo-docosapentaenoyl-CoA <-> NADP(+) + 3-hydroxy-docosapentaenoyl-CoA  (intracellular)
   Genes: MetaCyc_GJ8V_236_MONOMER or MetaCyc_GJ8V_852_MONOMER

403. MNXR21506_i, EC 1.1.1.100
   H(+) + a 3-oxo-glutaryl-[acp] methyl ester + NADPH <-> a 3R-hydroxyglutaryl-[acp] methyl ester + NADP(+)  (intracellular)
   Genes: MetaCyc_GJ8V_236_MONOMER or MetaCyc_GJ8V_852_MONOMER

404. MNXR20356_i, EC 1.18.1.2
   H(+) + an oxidized flavodoxin + NADPH <-> a reduced flavodoxin + NADP(+)  (intracellular)
   Genes: MetaCyc_GJ8V_248_MONOMER

405. MNXR24365_i
   H2O + dATP + an oxidized flavodoxin <-> ATP + a reduced flavodoxin  (intracellular)

406. MNXR24363_i
   H2O + dCTP(3-) + an oxidized flavodoxin <-> a reduced flavodoxin + CTP(3-)  (intracellular)

407. MNXR24364_i
   H2O + an oxidized flavodoxin + dUTP(3-) <-> UTP (3-) + a reduced flavodoxin  (intracellular)

408. MNXR24366_i
   H2O + dGTP(3-) + an oxidized flavodoxin <-> a reduced flavodoxin + GTP  (intracellular)

409. MNXR23888_i, EC 1.1.1.100
   H(+) + a 3-oxo-petroslinoyl-[acp] + NADPH <-> a (R)-3-hydroxypetroselinoyl-[acp] + NADP(+)  (intracellular)

410. MNXR23889_i, EC 4.2.1.-
   a petrosel-2-enoyl-[acp] + H2O <-> a (R)-3-hydroxypetroselinoyl-[acp]  (intracellular)

411. MNXR64039_i, EC 1.1.1.100
   H(+) + a cis-delta13-3-oxo-C32:1-[acp] + NADPH <-> a cis-delta13-3-hydroxyC32:1-[acp] + NADP(+)  (intracellular)

412. MNXR64051_i, EC 1.1.1.100
   H(+) + a cis-delta15-3-oxo-C34:1-[acp] + NADPH <-> a cis-delta15-3-hydroxyC34:1-[acp] + NADP(+)  (intracellular)

413. MNXR64059_i, EC 1.1.1.100
   H(+) + a cis,cis-delta19,37-3-oxo-C56:2-[acp] + NADPH <-> a cis,cis-delta19,37-3-hydroxy-C56:2-[acp] + NADP(+)  (intracellular)
   Genes: MetaCyc_GJ8V_236_MONOMER or MetaCyc_GJ8V_852_MONOMER

414. MNXR64065_i, EC 1.1.1.100
   H(+) + a cis,cis-delta15,27-3-oxo-C46:2-[acp] + NADPH <-> a cis,cis-delta15,27-3-hydroxyC46:2-[acp] + NADP(+)  (intracellular)
   Genes: MetaCyc_GJ8V_236_MONOMER or MetaCyc_GJ8V_852_MONOMER

415. MNXR64073_i, EC 1.1.1.100
   H(+) + a cis,cis-delta9,27-3-oxo-C46:2-[acp] + NADPH <-> a cis,cis-delta9,27-3-hydroxyC46:2-[acp] + NADP(+)  (intracellular)
   Genes: MetaCyc_GJ8V_236_MONOMER or MetaCyc_GJ8V_852_MONOMER

416. MNXR64052_i, EC 1.1.1.100
   H(+) + a cis-delta7-3-oxo-C26:1-[acp] + NADPH <-> a cis-delta7-3-hydroxyC26:1-[acp] + NADP(+)  (intracellular)

417. MNXR64011_i, EC 1.1.1.100
   H(+) + a cis,cis-delta13,31-3-oxo-C50:2-[acp] + NADPH <-> a cis,cis-delta13,31-3-hydroxy C50:2-[acp] + NADP(+)  (intracellular)
   Genes: MetaCyc_GJ8V_236_MONOMER or MetaCyc_GJ8V_852_MONOMER

418. MNXR24442_i, EC 1.1.1.100
   NADPH + a 3-oxo-behenoyl-[acp] <-> NADP(+) + a (R)-3-hydroxybehenoyl-[acp]  (intracellular)
   Genes: MetaCyc_GJ8V_236_MONOMER or MetaCyc_GJ8V_852_MONOMER

419. MNXR24505_i, EC 4.2.1.-
   H2O + a trans-docos-2-enoyl-[acp] <-> a (R)-3-hydroxybehenoyl-[acp]  (intracellular)

420. MNXR64037_i, EC 1.1.1.100
   H(+) + a cis,cis-delta9,21-3-oxo-C40:2-[acp] + NADPH <-> a cis,cis-delta9,21-3-hydroxyC40:2-[acp] + NADP(+)  (intracellular)
   Genes: MetaCyc_GJ8V_236_MONOMER or MetaCyc_GJ8V_852_MONOMER

421. MNXR64025_i, EC 1.1.1.100
   H(+) + a cis,cis-delta17,35-3-oxo-C54:2-[acp] + NADPH <-> a cis,cis-delta17,35-3-hydroxyC54:2-[acp] + NADP(+)  (intracellular)
   Genes: MetaCyc_GJ8V_236_MONOMER or MetaCyc_GJ8V_852_MONOMER

422. MNXR64058_i, EC 1.1.1.100
   H(+) + a cis,cis-delta5,17-3-oxo-C36:2-[acp] + NADPH <-> a cis,cis-delta5,17-3-hydroxyC36:2[acp] + NADP(+)  (intracellular)
   Genes: MetaCyc_GJ8V_236_MONOMER or MetaCyc_GJ8V_852_MONOMER

423. MNXR64075_i, EC 1.1.1.100
   H(+) + a cis,cis-delta11,23-3-oxo-C42:2-[acp] + NADPH <-> a cis,cis-delta11,23-3-hydroxyC42:2-[acp] + NADP(+)  (intracellular)
   Genes: MetaCyc_GJ8V_236_MONOMER or MetaCyc_GJ8V_852_MONOMER

424. MNXR62733_i, EC 1.1.1.100
   H(+) + NADPH + 3-oxo-eicosatrienoyl-CoA <-> NADP(+) + 3-hydroxy-eicosatrienoyl-CoA  (intracellular)
   Genes: MetaCyc_GJ8V_236_MONOMER or MetaCyc_GJ8V_852_MONOMER

425. MNXR64086_i, EC 1.1.1.100
   H(+) + a cis-delta17-3-oxo-C36:1-[acp] + NADPH <-> a cis-delta17-3-hydroxyC36:1-[acp] + NADP(+)  (intracellular)

426. MNXR20969_i, EC 1.1.1.100
   H(+) + a 3-oxo-cis-Δ9-hexadecenoyl-[acp] + NADPH <-> a 3R-hydroxy cis Δ9-hexadecenoyl-[acp] + NADP(+)  (intracellular)

427. MNXR20970_i, EC 4.2.1.59
   a 3R-hydroxy cis Δ9-hexadecenoyl-[acp] <-> a trans-Δ3-cis-Δ9-hexadecenoyl-[acp] + H2O  (intracellular)

428. MNXR64056_i, EC 1.1.1.100
   H(+) + a cis,cis-delta7,25-3-oxo-C44:2-[acp] + NADPH <-> a cis,cis-delta7,25-3-hydroxyC44:2-[acp] + NADP(+)  (intracellular)
   Genes: MetaCyc_GJ8V_236_MONOMER or MetaCyc_GJ8V_852_MONOMER

429. MNXR64080_i, EC 1.1.1.100
   H(+) + a cis-delta5-3-oxo-C24:1-[acp] + NADPH <-> a cis-delta5-3-hydroxyC24:1-[acp] + NADP(+)  (intracellular)

430. MNXR64017_i, EC 1.1.1.100
   H(+) + a cis,cis-delta15,33-3-oxo-C52:2-[acp] + NADPH <-> a cis,cis-delta15,33-3-hydroxy C52:2-[acp] + NADP(+)  (intracellular)
   Genes: MetaCyc_GJ8V_236_MONOMER or MetaCyc_GJ8V_852_MONOMER

431. MNXR64024_i, EC 1.1.1.100
   H(+) + a cis,cis-delta5,23-3-oxo-C42:2-[acp] + NADPH <-> a cis,cis-delta5,23-3-hydroxyC42:2-[acp] + NADP(+)  (intracellular)
   Genes: MetaCyc_GJ8V_236_MONOMER or MetaCyc_GJ8V_852_MONOMER

432. MNXR64091_i, EC 1.1.1.100
   H(+) + a cis,cis-delta19,31-3-oxo-C50:2-[acp] + NADPH <-> a cis,cis-delta19,31-3-hydroxyC50:2-[acp] + NADP(+)  (intracellular)
   Genes: MetaCyc_GJ8V_236_MONOMER or MetaCyc_GJ8V_852_MONOMER

433. MNXR21510_i, EC 1.1.1.100
   H(+) + a 3-oxo-pimelyl-[acp] methyl ester + NADPH <-> a 3R-hydroxypimelyl-[acp] methyl ester + NADP(+)  (intracellular)

434. MNXR64040_i, EC 1.1.1.100
   H(+) + a cis,cis-delta7,19-3-oxo-C38:2-[acp] + NADPH <-> a cis,cis-delta7,19-3-hydroxyC38:2-[acp] + NADP(+)  (intracellular)
   Genes: MetaCyc_GJ8V_236_MONOMER or MetaCyc_GJ8V_852_MONOMER

435. MNXR64074_i, EC 1.1.1.100
   H(+) + a cis,cis-delta21,39-3-oxo-C58:2-[acp] + NADPH <-> a cis,cis-delta21,39-3-hydroxyC58:2-[acp] + NADP(+)  (intracellular)
   Genes: MetaCyc_GJ8V_236_MONOMER or MetaCyc_GJ8V_852_MONOMER

436. MNXR64085_i, EC 1.1.1.100
   H(+) + a cis,cis-delta11,29-3-oxo-C48:2-[acp] + NADPH <-> a cis,cis-delta11,29-3-hydroxy C48:2-[acp] + NADP(+)  (intracellular)
   Genes: MetaCyc_GJ8V_236_MONOMER or MetaCyc_GJ8V_852_MONOMER

437. MNXR20965_i, EC 1.1.1.100
   H(+) + a 3-oxo-cis-Δ7-tetradecenoyl-[acp] + NADPH <-> a 3R-hydroxy cis Δ7-tetradecenoyl-[acp] + NADP(+)  (intracellular)
   Genes: MetaCyc_GJ8V_236_MONOMER or MetaCyc_GJ8V_852_MONOMER

438. MNXR20966_i, EC 4.2.1.59
   a 3R-hydroxy cis Δ7-tetradecenoyl-[acp] <-> a trans-Δ3-cis-Δ7-tetradecenoyl-[acp] + H2O  (intracellular)

439. MNXR23892_i, EC 1.1.1.100
   H(+) + a 3-oxo-cis-vaccenoyl-[acp] + NADPH <-> a (R)-3-hydroxy-cis-vaccenoyl-[acp] + NADP(+)  (intracellular)

440. MNXR23893_i, EC 4.2.1.59
   a (R)-3-hydroxy-cis-vaccenoyl-[acp] <-> a cis-vaccen-2-enoyl-[acp] + H2O  (intracellular)

441. MNXR64031_i, EC 1.1.1.100
   H(+) + a cis,cis-delta13,25-3-oxo-C44:2-[acp] + NADPH <-> a cis,cis-delta13,25-3-hydroxyC44:2-[acp] + NADP(+)  (intracellular)
   Genes: MetaCyc_GJ8V_236_MONOMER or MetaCyc_GJ8V_852_MONOMER

442. MNXR64012_i, EC 1.1.1.100
   H(+) + a cis-delta19-3-oxo-C38:1-[acp] + NADPH <-> a cis-delta19-3-hydroxyC38:1-[acp] + NADP(+)  (intracellular)

443. MNXR64043_i, EC 1.1.1.100
   H(+) + a cis-delta21-3-oxo-C40:1-[acp] + NADPH <-> a cis-delta21-3-hydroxyC40:1-[acp] + NADP(+)  (intracellular)

444. MNXR64021_i, EC 1.1.1.100
   H(+) + a cis-delta11-3-oxo-C30:1-[acp] + NADPH <-> a cis-delta11-3-hydroxyC30:1-[acp] + NADP(+)  (intracellular)

445. MNXR64035_i, EC 1.1.1.100
   H(+) + a cis-delta9-3-oxo-C28:1-[acp] + NADPH <-> a cis-delta9-3-hydroxyC28:1-[acp] + NADP(+)  (intracellular)

446. MNXR64079_i, EC 1.1.1.100
   H(+) + a cis,cis-delta17,29-3-oxo-C48:2-[acp] + NADPH <-> a cis,cis-delta17,29-3-hydroxyC48:2-[acp] + NADP(+)  (intracellular)
   Genes: MetaCyc_GJ8V_236_MONOMER or MetaCyc_GJ8V_852_MONOMER

447. MNXR49847_i, EC 1.6.5.10
   H(+) + an electron-transfer-related quinone + NADPH <-> NADP(+) + an electron-transfer-related quinol  (intracellular)
   Genes: MetaCyc_GJ8V_606_MONOMER

448. Hg:NADP+ oxidoreductase (MNXR7463_i), EC 1.16.1.1
   H(+) + mercury(0) + NADP(+) <-> Hg(2+) + NADPH  (intracellular)
   Genes: MetaCyc_GJ8V_1488_MONOMER

449. 3-succinoylsemialdehyde-pyridine dehydrogenase (MNXR61357_i), EC 1.2.1.83
   2 H(+) + NADPH + 4-oxo-4-(pyridin-3-yl)butanoate <-> 4-oxo-4-(pyridin-3-yl)butanal + H2O + NADP(+)  (intracellular)

450. pesudooxynicotine oxidase (MNXR61355_i), EC 1.4.3.24
   H2O + dioxygen + pseudooxynicotine <-> 4-oxo-4-(pyridin-3-yl)butanal + hydrogen peroxide + methylammonium  (intracellular)

451. MNXR22954_i, EC 1.3.1.34
   H(+) + NADP(+) + a trans-3-enoyl-CoA <-> a 2-trans-4-cis-dienoyl-CoA + NADPH  (intracellular)
   Genes: MetaCyc_GJ8V_78_MONOMER

452. MNXR22202_i, EC 1.3.1.34
   NADPH + a trans-2,trans-4-dienoyl-CoA <-> NADP(+) + a trans-3-enoyl-CoA  (intracellular)
   Genes: MetaCyc_GJ8V_78_MONOMER

453. MNXR5632_i, EC 1.1.1.-, 1.1.1.42
   H(+) + oxalatosuccinate(3-) + NADPH <-> D-threo-isocitrate(3-) + NADP(+)  (intracellular)
   Genes: MetaCyc_GJ8V_1742_MONOMER

454. MNXR3074_i, EC 4.1.3.1
   D-threo-isocitrate(3-) <-> succinate(2-) + glyoxylate  (intracellular)
   Genes: MetaCyc_GJ8V_1986_MONOMER

455. MNXR62931_i, EC 1.4.3.19
   H(+) + 2-iminoacetate + H2O <-> NH4(+) + glyoxylate  (intracellular)

456. MNXR24226_i
   H(+) + NH4(+) <-> NH4(+)  (intracellular)

457. R02508 (MNXR15065_i), EC 2.5.1.48
   H(+) + succinate(2-) + cystathionine <-> L-cysteine zwitterion + O-succinyl-L-homoserinate(1-)  (intracellular)
   Genes: jk0055

458. MNXR21031_i
   (5-hydroxyindol-3-yl)acetaldehyde + L-cysteine zwitterion <-> 5-hydroxyindole thiazolidine carboxylate + H2O  (intracellular)

459. MNXR62633_i, EC 2.8.1.7
   H(+) + L-cysteine zwitterion + a sulfur acceptor <-> L-alanine zwitterion + S-sulfanyl-[acceptor]  (intracellular)
   Genes: MetaCyc_GJ8V_1016_MONOMER or MetaCyc_GJ8V_1366_MONOMER

460. MNXR61980_i, EC 2.3.1.46
   CoA + O-succinyl-L-homoserinate(1-) <-> L-homoserine zwitterion + succinyl-CoA  (intracellular)

461. MNXR64187_i, EC 6.2.1.5
   ADP + phosphate + succinyl-CoA <-> CoA + succinate(2-) + ATP  (intracellular)

462. MNXR63622_i
   acetate + succinyl-CoA <-> acetyl-CoA(4-) + succinate(2-)  (intracellular)
   Genes: MetaCyc_GJ8V_392_MONOMER

463. MNXR22346_i, EC 3.1.2.-
   H2O + 3-[(3aS,4S,5R,7aS)-5-hydroxy-7a-methyl-1-oxo-octahydro-1H-inden-4-yl]-3-oxopropanoyl-CoA <-> H(+) + 3-[(3aS,4S,5R,7aS)-5-hydroxy-7a-methyl-1-oxo-octahydro-1H-indene-4-carboxylate + acetyl-CoA(4-)  (intracellular)

464. MNXR64196_i, EC 2.3.1.117
   H2O + (S)-2,3,4,5-tetrahydrodipicolinate(2-) + succinyl-CoA <-> CoA + L-2-succinylamino-6-oxoheptanedioate(3-)  (intracellular)
   Genes: MetaCyc_GJ8V_1438_MONOMER

465. MNXR444_i, EC 4.2.1.3
   H2O + cis-aconitate(3-) <-> D-threo-isocitrate(3-)  (intracellular)
   Genes: MetaCyc_GJ8V_1004_MONOMER

466. RXN-14047
   citrate <-> D-threo-isocitrate(3-)  (intracellular)
   Genes: MetaCyc_GJ8V_1004_MONOMER

467. MNXR22990_i, EC 1.3.1.34
   H(+) + NADPH + a trans-2,trans-4-dienoyl-CoA <-> a trans-2-enoyl-CoA + NADP(+)  (intracellular)
   Genes: MetaCyc_GJ8V_78_MONOMER

468. MNXR61914_i, EC 1.9.3.1
   2 H2O + 4 ferricytochrome c <-> 4 a reduced c-type cytochrome + dioxygen  (intracellular)
   Genes: MetaCyc_GJ8V_500_MONOMER or MetaCyc_GJ8V_745_MONOMER or MetaCyc_GJ8V_748_MONOMER

469. MNXR61999_i, EC 1.1.2.3
   (S)-lactate + 2 ferricytochrome c <-> 2 a reduced c-type cytochrome + pyruvate  (intracellular)
   Genes: MetaCyc_GJ8V_1754_MONOMER

470. MNXR61976_i, EC 1.7.2.-
   H2O + 2 ferricytochrome c + hydroxylamine <-> 5 H(+) + nitrite + 2 a reduced c-type cytochrome  (intracellular)

471. MNXR63084_i
   a reduced c-type cytochrome + an oxidized cytochrome c554 <-> a reduced cytochrome c554 + ferricytochrome c  (intracellular)

472. MNXR22557_i
   pyruvate + hydroxylamine <-> H2O + pyruvate oxime  (intracellular)

473. MNXR22215_i
   2 Fe(2+) + 2 dioxygen <-> 2 Fe(3+) + 2 superoxide  (intracellular)

474. MNXR62621_i
   H(+) + Fe(2+) + hydrogen peroxide <-> Fe(3+) + H2O + hydroxyl  (intracellular)

475. MNXR62372_i
   H(+) + 8-oxo-dGTP <-> dGTP(3-) + hydroxyl  (intracellular)

476. MNXR62371_i
   H(+) + 8-oxo-GTP <-> GTP + hydroxyl  (intracellular)

477. phosphate-monoester phosphohydrolase (MNXR56440_i), EC 3.1.3.1, 3.1.3.2
   a primary alcohol + phosphate <-> phosphate monoester (0) + H2O  (intracellular)
   Genes: MetaCyc_GJ8V_697_MONOMER or MetaCyc_GJ8V_10_MONOMER

478. MNXR63856_i
   sn-glycerol 1-phosphate(2-) + a diacylglycerol prolipoprotein <-> a prolipoprotein + sn-glycerol 3-phosphate(2-)  (intracellular)
   Genes: MetaCyc_GJ8V_829_MONOMER

479. MNXR61799_i, EC 3.4.23.36
   a prolipoprotein + H2O <-> a cleaved lipoprotein signal peptide + lipoprotein  (intracellular)
   Genes: MetaCyc_GJ8V_794_MONOMER

480. MNXR10776_i, EC 3.1.1.13, 3.1.1.2, 3.1.1.3
   H(+) + butyrate + 1,2-dibutyrin <-> tributyrin + H2O  (intracellular)
   Genes: MetaCyc_GJ8V_1899_MONOMER

481. MNXR37935_i, EC 6.3.2.17
   a 5,10-methylene-tetrahydrofolate + ATP + L-glutamate <-> a 5,10-methylene-tetrahydrofolate + ADP + phosphate  (intracellular)
   Genes: MetaCyc_GJ8V_576_MONOMER